AGORA2 Veillonella parvula Te3 DSM 2008: Lysine metabolism
Organism: Veillonella parvula Te3 DSM 2008
10 reactions and 11 genes.

1. 4-hydroxy-tetrahydrodipicolinate synthase
   L-Aspartate 4-semialdehyde + Pyruvate <-> 4-hydroxy-tetrahydrodipicolinate + Water + proton  (cytosol)
   Genes: 479436.6.908.peg

2. 4-hydroxy-tetrahydrodipicolinate reductase
   4-hydroxy-tetrahydrodipicolinate + proton + Nicotinamide adenine dinucleotide - reduced <-> Water + Nicotinamide adenine dinucleotide + 2,3,4,5-Tetrahydrodipicolinate  (cytosol)
   Genes: 479436.6.906.peg

3. L,L-diaminopimelate aminotransferase, EC 2.6.1.83
   LL-2,6-Diaminoheptanedioate + 2-Oxoglutarate <-> L-glutamate + Water + proton + 2,3,4,5-Tetrahydrodipicolinate  (cytosol)
   Genes: 479436.15.peg.331

4. N-acetyl-L,L-diaminopimelate deacetylase, EC 3.5.1.47
   Water + N6-Acetyl-LL-2,6-diaminoheptanedioate <-> LL-2,6-Diaminoheptanedioate + Acetate  (cytosol)
   Genes: 479436.6.1536_17.peg

5. diaminopimelate epimerase, EC 5.1.1.7
   LL-2,6-Diaminoheptanedioate <-> meso-2,6-Diaminoheptanedioate  (cytosol)
   Genes: 479436.6.321.peg

6. diaminopimelate decarboxylase, EC 4.1.1.20
   meso-2,6-Diaminoheptanedioate + proton -> Carbon dioxide + L-lysine  (cytosol)
   Genes: 479436.6.223_22.peg or 479436.6.8_21.peg

7. lysine decarboxylase, EC 4.1.1.18
   proton + L-lysine -> 1,5-Diaminopentane + Carbon dioxide  (cytosol)
   Genes: 479436.15.peg.607

8. dihydrodipicolinate synthase, EC 4.3.3.7
   L-Aspartate 4-semialdehyde + Pyruvate -> 2,3-Dihydrodipicolinate + 2 Water + proton  (cytosol)
   Genes: 479436.15.peg.923

9. dihydrodipicolinate reductase (NADPH), EC 1.3.1.26
   2,3-Dihydrodipicolinate + proton + Nicotinamide adenine dinucleotide phosphate - reduced -> Nicotinamide adenine dinucleotide phosphate + 2,3,4,5-Tetrahydrodipicolinate  (cytosol)
   Genes: 479436.15.peg.921

10. L-2-Amino-6-oxopimelate conversion to 2,3,4,5-Tetrahydrodipicolinate (spontaneous)
   L-2-Amino-6-oxopimelate -> Water + proton + 2,3,4,5-Tetrahydrodipicolinate  (cytosol)
   Genes: 479436.6.323_12.peg